One subsystem of AGORA2 Escherichia coli KTE156, a genome-scale metabolic model of Escherichia coli KTE156, version 2.01: 23 reactions and 22 genes.

1. Carbamoyl-Phosphate Synthase (Glutamine-Hydrolysing), EC 6.3.5.5
   2 ATP + L-glutamine + H2O + Bicarbonate → 2 ADP + Carbamoyl phosphate + L-glutamate + 2 H+ + phosphate  (cytosol)
   Genes: 1182730.3.763_4.peg or 1182730.3.764_1.peg
   Rhea 18636; KEGG R00575; MetaNetX MNXR96485

2. aspartate carbamoyltransferase, EC 2.1.3.2
   L-aspartate + Carbamoyl phosphate → N-Carbamoyl-L-aspartate + H+ + phosphate  (cytosol)
   Genes: 1182730.3.561_5.peg
   Rhea 20016; KEGG R01397; MetaNetX MNXR96080

3. Dihydroorotase, EC 3.5.2.3
   (S)-dihydroorotate + H2O ⇌ N-Carbamoyl-L-aspartate + H+  (cytosol)
   Genes: 1182730.3.1774_6.peg
   Rhea 24299; KEGG R01993; MetaNetX MNXR97428

4. CTP Synthase (Glutamine), EC 6.3.4.2
   ATP + L-glutamine + H2O + UTP → ADP + CTP + L-glutamate + 2 H+ + phosphate  (cytosol)
   Genes: 1182730.3.3527_19.peg
   Rhea 26429; KEGG R00573; MetaNetX MNXR96945

5. dihydoorotic acid dehydrogenase (quinone8), EC 1.3.5.2
   (S)-dihydroorotate + Ubiquinone-8 → Orotate + Ubiquinol-8  (cytosol)
   Genes: 1182730.3.1652_12.peg
   MetaNetX MNXR68704

6. Orotidine-5-phosphate pyrophosphate phosphoribosyltransferase, EC 2.4.2.10
   Orotate + 5-Phospho-alpha-D-ribose 1-diphosphate → Orotidine 5-phosphate + Diphosphate  (cytosol)
   Genes: 1182730.3.4449_13.peg
   MetaNetX MNXR69599

7. Orotidine-5-Phosphate Decarboxylase, EC 4.1.1.23
   H+ + Orotidine 5-phosphate → CO2 + UMP  (cytosol)
   Genes: 1182730.3.1982_14.peg
   Rhea 11599; KEGG R00965; MetaNetX MNXR102190

8. dihydroorotic acid (menaquinone-8), EC 1.3.5.2
   (S)-dihydroorotate + Menaquinone 8 → Menaquinol 8 + Orotate  (cytosol)
   Genes: 1182730.3.1652_12.peg
   MetaNetX MNXR26702

9. Uridine Kinase (ATP:Uridine), EC 2.7.1.213, 2.7.1.48
   ATP + Uridine → ADP + H+ + UMP  (cytosol)
   Genes: A31A_RS09480 or WP_001295424.1 or (WP_000808392.1 or A31A_RS05860)
   KEGG R00964; MetaNetX MNXR105162

10. cytidine kinase (dCTP:Cytidine), EC 2.7.1.48
   Cytidine + dCTP → CMP + dCDP + H+  (cytosol)
   Genes: A31A_RS09480 or (WP_000808392.1 or A31A_RS05860)
   MetaNetX MNXR73903

11. cytidine kinase (dUTP:Cytidine), EC 2.7.1.48
   Cytidine + dUTP → CMP + dUDP + H+  (cytosol)
   Genes: A31A_RS09480 or (WP_000808392.1 or A31A_RS05860)
   MetaNetX MNXR73904

12. cytidine kinase (dATP:Cytidine), EC 2.7.1.48
   Cytidine + dATP → CMP + dADP + H+  (cytosol)
   Genes: A31A_RS09480 or (WP_000808392.1 or A31A_RS05860)
   MetaNetX MNXR59265

13. cytidine kinase (dGTP:Cytidine), EC 2.7.1.48
   Cytidine + dGTP → CMP + dGDP + H+  (cytosol)
   Genes: A31A_RS09480 or (A31A_RS05860 or WP_000808392.1)
   MetaNetX MNXR73843

14. cytidine kinase (dTTP:Cytidine), EC 2.7.1.48
   Cytidine + dTTP → CMP + dTDP + H+  (cytosol)
   Genes: A31A_RS09480 or (A31A_RS05860 or WP_000808392.1)
   MetaNetX MNXR73844

15. uridine kinase (GTP:Uridine), EC 2.7.1.48
   GTP + Uridine → GDP + H+ + UMP  (cytosol)
   Genes: A31A_RS09480 or WP_001295424.1 or (WP_000808392.1 or A31A_RS05860)
   KEGG R00968; MetaNetX MNXR105163

16. uridine kinase (ITP:Uridine), EC 2.7.1.48
   ITP(3-) + Uridine → H+ + IDP(3-) + UMP  (cytosol)
   Genes: A31A_RS09480 or WP_001295424.1 or (A31A_RS05860 or WP_000808392.1)
   KEGG R00970; MetaNetX MNXR105164

17. uridine kinase (UTP:Uridine), EC 2.7.1.48
   Uridine + UTP → H+ + UDP + UMP  (cytosol)
   Genes: A31A_RS09480 or (WP_000808392.1 or A31A_RS05860)
   MetaNetX MNXR73712

18. uridine kinase (dCTP:Uridine), EC 2.7.1.48
   dCTP + Uridine → dCDP + H+ + UMP  (cytosol)
   Genes: A31A_RS09480 or (WP_000808392.1 or A31A_RS05860)
   MetaNetX MNXR73895

19. uridine kinase (dUTP:Uridine), EC 2.7.1.48
   dUTP + Uridine → dUDP + H+ + UMP  (cytosol)
   Genes: A31A_RS09480 or (A31A_RS05860 or WP_000808392.1)
   MetaNetX MNXR73896

20. uridine kinase (dATP:Uridine), EC 2.7.1.48
   dATP + Uridine → dADP + H+ + UMP  (cytosol)
   Genes: A31A_RS09480 or (WP_000808392.1 or A31A_RS05860)
   MetaNetX MNXR59266

21. uridine kinase (dGTP:Uridine), EC 2.7.1.48
   dGTP + Uridine → dGDP + H+ + UMP  (cytosol)
   Genes: A31A_RS09480 or (A31A_RS05860 or WP_000808392.1)
   MetaNetX MNXR73814

22. uridine kinase (dTTP:Uridine), EC 2.7.1.48
   dTTP + Uridine → dTDP + H+ + UMP  (cytosol)
   Genes: A31A_RS09480 or (A31A_RS05860 or WP_000808392.1)
   MetaNetX MNXR73845

23. yUMP synthetase, EC 4.2.1.70
   alpha-D-Ribose 5-phosphate + uracil ⇌ H2O + Pseudouridine 5-phosphate  (cytosol)
   Genes: (A31A_RS08115 and A31A_RS04025) or (A31A_RS18875 and (WP_000846343.1 or A31A_RS14110) and A31A_RS08800 and A31A_RS13325 and A31A_RS13865 and (A31A_RS06810 or WP_000079100.1))
   MetaNetX MNXR70083

Subsystem: Pyrimidine synthesis